One subsystem of AGORA2 Staphylococcus epidermidis NIHLM070, a genome-scale metabolic model of Staphylococcus epidermidis NIHLM070, version 2.01: 11 reactions and 12 genes.

reaction | equation | compartment | EC | gene rule | PMID
adenylsuccinate lyase | N6-(1,2-Dicarboxyethyl)-AMP <-> AMP + Fumarate | cytosol | 4.3.2.2 | Staphylococcus_epidermidis_NIHLM070__.RAST.CDS.1880 | -
adenylosuccinate lyase | (S)-2-[5-Amino-1-(5-phospho-D-ribosyl)imidazole-4-carboxamido]succinate <-> 5-Amino-1-(5-Phospho-D-ribosyl)imidazole-4-carboxamide + Fumarate | cytosol | 4.3.2.2 | Staphylococcus_epidermidis_NIHLM070__.RAST.CDS.1880 | -
Phosphoribosylaminoimidazolecarboxamide Formyltransferase | 10-Formyltetrahydrofolate + 5-Amino-1-(5-Phospho-D-ribosyl)imidazole-4-carboxamide <-> 5-Formamido-1-(5-phospho-D-ribosyl)imidazole-4-carboxamide + 5,6,7,8-Tetrahydrofolate | cytosol | 2.1.2.3 | Staphylococcus_epidermidis_NIHLM070__.RAST.CDS.641 and Staphylococcus_epidermidis_NIHLM070__.RAST.CDS.641 | -
IMP Cyclohydrolase | H2O + IMP <-> 5-Formamido-1-(5-phospho-D-ribosyl)imidazole-4-carboxamide | cytosol | 2.1.2.3, 3.5.4.10 | Staphylococcus_epidermidis_NIHLM070__.RAST.CDS.641 and Staphylococcus_epidermidis_NIHLM070__.RAST.CDS.641 | -
Glutamine Phosphoribosyldiphosphate Amidotransferase | L-glutamine + H2O + 5-Phospho-alpha-D-ribose 1-diphosphate -> L-glutamate + Diphosphate + 5-Phospho-beta-D-ribosylamine | cytosol | 2.4.2.14 | Staphylococcus_epidermidis_NIHLM070__.RAST.CDS.638 | -
phosphoribosylglycinamide synthetase | ATP + Glycine + 5-Phospho-beta-D-ribosylamine -> ADP + N1-(5-Phospho-D-ribosyl)glycinamide + H+ + phosphate | cytosol | 6.3.4.13 | Staphylococcus_epidermidis_NIHLM070__.RAST.CDS.642 | -
phosphoribosylglycinamide formyltransferase, irreversible | 10-Formyltetrahydrofolate + N1-(5-Phospho-D-ribosyl)glycinamide -> N2-Formyl-N1-(5-phospho-D-ribosyl)glycinamide + H+ + 5,6,7,8-Tetrahydrofolate | cytosol | 2.1.2.2 | Staphylococcus_epidermidis_NIHLM070__.RAST.CDS.640 | -
Phosphoribosylformylglycinamidine Synthase | ATP + N2-Formyl-N1-(5-phospho-D-ribosyl)glycinamide + L-glutamine + H2O -> ADP + 2-(Formamido)-N1-(5-phospho-D-ribosyl)acetamidine + L-glutamate + H+ + phosphate | cytosol | 6.3.5.3 | Staphylococcus_epidermidis_NIHLM070__.RAST.CDS.636 and Staphylococcus_epidermidis_NIHLM070__.RAST.CDS.637 and Staphylococcus_epidermidis_NIHLM070__.RAST.CDS.635 | -
phosphoribosylaminoimidazole synthase | ATP + 2-(Formamido)-N1-(5-phospho-D-ribosyl)acetamidine -> ADP + 5-amino-1-(5-phospho-D-ribosyl)imidazole + 2 H+ + phosphate | cytosol | 6.3.3.1 | Staphylococcus_epidermidis_NIHLM070__.RAST.CDS.639 | -
Phosphoribosylaminoimidazole carboxylase | 5-amino-1-(5-phospho-D-ribosyl)imidazole + ATP + Bicarbonate -> 5-amino-1-(5-phospho-D-ribosyl)imidazole-4-carboxylate + ADP + H+ + phosphate | cytosol | 4.1.1.21 | Staphylococcus_epidermidis_NIHLM070__.RAST.CDS.633 and Staphylococcus_epidermidis_NIHLM070__.RAST.CDS.632 | -
phosphoribosylaminoimidazolesuccinocarboxamide synthase | 5-amino-1-(5-phospho-D-ribosyl)imidazole-4-carboxylate + L-aspartate + ATP -> (S)-2-[5-Amino-1-(5-phospho-D-ribosyl)imidazole-4-carboxamido]succinate + ADP + H+ + phosphate | cytosol | 6.3.2.6 | Staphylococcus_epidermidis_NIHLM070__.RAST.CDS.634 | -

Genes: Staphylococcus_epidermidis_NIHLM070__.RAST.CDS.1880, Staphylococcus_epidermidis_NIHLM070__.RAST.CDS.641, Staphylococcus_epidermidis_NIHLM070__.RAST.CDS.633, Staphylococcus_epidermidis_NIHLM070__.RAST.CDS.632, Staphylococcus_epidermidis_NIHLM070__.RAST.CDS.640, Staphylococcus_epidermidis_NIHLM070__.RAST.CDS.638, Staphylococcus_epidermidis_NIHLM070__.RAST.CDS.642, Staphylococcus_epidermidis_NIHLM070__.RAST.CDS.639, Staphylococcus_epidermidis_NIHLM070__.RAST.CDS.634, Staphylococcus_epidermidis_NIHLM070__.RAST.CDS.636, Staphylococcus_epidermidis_NIHLM070__.RAST.CDS.637, Staphylococcus_epidermidis_NIHLM070__.RAST.CDS.635

Subsystem: Purine synthesis